One subsystem of curated_model_2017_09_19_15:20:31 (gulermalaria/iPfal17_curation), a genome-scale metabolic model of an organism or community that the file does not name: 7 reactions and 5 genes.
The model file names no subsystems; reactions are grouped by the subsystem or pathway that their identifiers have in BiGG, VMH, KEGG or MetaCyc, so a group may be only a fragment of its pathway.

reaction | equation | compartment | EC | gene rule | PMID
Ribose-5-phosphate isomerase | alpha D Ribose 5 phosphate ⇌ D Ribulose 5 phosphate | cytoplasm | 5.3.1.6 | PFE0730c | -
Ribulose-phosphate 3-epimerase | D Ribulose 5 phosphate ⇌ D Xylulose 5 phosphate | cytoplasm | 5.1.3.1 | PFL0960w | -
Transketolase | alpha D Ribose 5 phosphate + D Xylulose 5 phosphate ⇌ Glyceraldehyde 3 phosphate + Sedoheptulose 7 phosphate | cytoplasm | 2.2.1.1 | PFF0530w | -
Transketolase | D Erythrose 4 phosphate + D Xylulose 5 phosphate ⇌ D Fructose 6 phosphate + Glyceraldehyde 3 phosphate | cytoplasm | 2.2.1.1 | PFF0530w | -
Glucose 6-phosphate dehydrogenase | D Glucose 6 phosphate + NADP+ → 6 phospho D glucono 1 5 lactone + H + Nicotinamide adenine dinucleotide phosphate reduced | cytoplasm | 1.1.1.363, 1.1.1.49 | PF14_0511 | -
6-phosphogluconolactonase | 6 phospho D glucono 1 5 lactone + H2O → 6 Phospho D gluconate + H | cytoplasm | 3.1.1.31 | PF14_0511 | -
phosphogluconate dehydrogenase (decarboxylating) | 6 Phospho D gluconate + NADP+ → CO2 + Nicotinamide adenine dinucleotide phosphate reduced + D Ribulose 5 phosphate | cytoplasm | 1.1.1.351, 1.1.1.44 | PF14_0520 | -

Subsystem: Pentose phosphate pathway